One subsystem of EMBL GEMs Wolbachia endosymbiont of Dactylopius coccus wDacA, a genome-scale metabolic model of Wolbachia endosymbiont of Dactylopius coccus wDacA: 8 reactions and 4 genes.
The model file names no subsystems; reactions are grouped by the subsystem or pathway that their identifiers have in BiGG, VMH, KEGG or MetaCyc, so a group may be only a fragment of its pathway.

1. 4-aminobutyrate transaminase, EC 2.6.1.19
   4-Aminobutanoate + 2-Oxoglutarate → L-Glutamate + Succinic semialdehyde  (cytosol)
   Genes: WP_064125348.1

2. Acetylornithine transaminase, EC 2.6.1.11
   N2-Acetyl-L-ornithine + 2-Oxoglutarate ⇌ N-Acetyl-L-glutamate 5-semialdehyde + L-Glutamate  (cytosol)
   Genes: WP_064125348.1 or WP_064125538.1

3. N-acetyl-g-glutamyl-phosphate reductase, EC 1.2.1.38
   N-Acetyl-L-glutamate 5-semialdehyde + NADP+ + Phosphate ⇌ N-Acetyl-L-glutamyl 5-phosphate + H+ + NADPH  (cytosol)

4. Acetylglutamate kinase, EC 2.7.2.8
   N-Acetyl-L-glutamate + ATP → N-Acetyl-L-glutamyl 5-phosphate + ADP  (cytosol)
   Genes: WP_064125223.1

5. Ornithine transaminase, EC 2.6.1.13
   2-Oxoglutarate + Ornithine → L-Glutamate + L-Glutamate 5-semialdehyde  (cytosol)
   Genes: WP_064125538.1

6. L-glutamate 5-semialdehyde dehydratase (spontaneous)
   L-Glutamate 5-semialdehyde → 1-Pyrroline-5-carboxylate + H+ + H2O  (cytosol)
   Genes: none (spontaneous)

7. 1-pyrroline-5-carboxylate dehydrogenase, EC 1.5.1.12
   1-Pyrroline-5-carboxylate + 2 H2O + NAD+ → L-Glutamate + H+ + NADH  (cytosol)
   Genes: WP_064124806.1

8. Proline dehydrogenase, EC 1.5.99.8
   FAD + L-Proline → 1-Pyrroline-5-carboxylate + FADH2 + H+  (cytosol)
   Genes: WP_064124806.1

Genes: WP_064125348.1, WP_064125223.1, WP_064125538.1, WP_064124806.1

Subsystem: Arginine and proline metabolism